Generic genome-scale metabolic model of Homo sapiens (saracardoso/Metabolic_Models): Fatty acid oxidation (part 1 of 3)
Organism: Homo sapiens
524 reactions and 69 genes.

1. Transport into the Mitochondria (Carnitine) (ADRNCRNt)
   ocosatetraenoylcarnitine [cytosol] <=> ocosatetraenoylcarnitine [mitochondria]
   Genes: SLC25A20

2. Aldehyde Dehydrogenase (Pristanal, NAD) (ALDD21)
   H2O + NAD+ + 2(S)-pristanal => 2 H+ + NADH + pristanic acid  (cytosol)
   Genes: ALDH3A2
   Evidence: PMID 11591435, 8528251

3. Fatty-Acid- Coenzyme A Ligase (FACOAL191), EC 6.2.1.3
   ATP + CoA + pristanic acid => AMP + PPi + Pristanoyl Coenzyme A  (cytosol)
   Genes: SLC27A2
   Evidence: PMID 11591435

4. RE3079 (RE3079C), EC 1.14.13.30
   ATP + CoA + pristanic acid <=> AMP + PPi + (2R)-pristanoyl-CoA  (cytosol)
   Evidence: PMID 11356164

5. Transport into the Mitochondria (Carnitine) (ARACHCRNt)
   eicosanoylcarnitine [cytosol] <=> eicosanoylcarnitine [mitochondria]
   Genes: SLC25A20

6. C160 Transport into the Mitochondria (C160CRNt)
   L-palmitoylcarnitine [cytosol] <=> L-palmitoylcarnitine [mitochondria]
   Genes: SLC25A20
   Evidence: PMID 14598172

7. C161 Transport into the Mitochondria (C161CRNt), EC 2.3.1.21
   palmitoleoyl-carnitine [cytosol] <=> palmitoleoyl-carnitine [mitochondria]
   Genes: SLC25A20

8. C180 Transport into the Mitochondria (C180CRNt)
   stearoylcarnitine [cytosol] <=> stearoylcarnitine [mitochondria]
   Genes: SLC25A20
   Evidence: PMID 14598172

9. Arachidonic Acid Transport into the Mitochondria (C204CRNt)
   arachidonyl-carnitine [cytosol] <=> arachidonyl-carnitine [mitochondria]
   Genes: SLC25A20
   Evidence: PMID 14598172

10. C226 Transport into the Mitochondria (C226CRNt)
   docosahexaenoylcarnitine [cytosol] <=> docosahexaenoylcarnitine [mitochondria]
   Evidence: PMID 14598172

11. Transport into the Mitochondria (Carnitine) (CLPNDCRNt)
   (7Z,10Z,13Z,16Z,19Z)-docosapentaenoylcarnitine [cytosol] <=> (7Z,10Z,13Z,16Z,19Z)-docosapentaenoylcarnitine [mitochondria]
   Genes: SLC25A20

12. Transport into the Mitochondria (Carnitine) (DCSPTN1CRNt), EC 3.5.4.12
   (4Z,7Z,10Z,13Z,16Z)-docosapentaenoylcarnitine [cytosol] <=> (4Z,7Z,10Z,13Z,16Z)-docosapentaenoylcarnitine [mitochondria]
   Genes: SLC25A20

13. Transport into the Mitochondria (Carnitine) (DLNLCGCRNt)
   eicosatrienoylcarnitine [cytosol] <=> eicosatrienoylcarnitine [mitochondria]
   Genes: SLC25A20

14. Transport of 2, 6 Dimethylheptanoyl Carnitine, Mitochondrial (DMHPTCRNt), EC 2.5.1.1
   2,6-dimethylheptanoyl-carnitine [cytosol] <=> 2,6-dimethylheptanoyl-carnitine [mitochondria]

15. 4, 8 Dimethylnonanoyl Carnitine Transport, Mitochondrial (DMNONCRNt), EC 2.3.1.21
   4,8-dimethylnonanoylcarnitine [cytosol] <=> 4,8-dimethylnonanoylcarnitine [mitochondria]
   Evidence: PMID 9299016, 9819701

16. Transport of 8Z,11Z,14Z,17Z-Eicosatetraenoylcarnitine, Mitochondrial (EICOSTETCRNt)
   (8Z,11Z,14Z,17Z)-eicosatetraenoylcarnitine [cytosol] <=> (8Z,11Z,14Z,17Z)-eicosatetraenoylcarnitine [mitochondria]
   Genes: SLC25A20

17. Fatty-Acyl-Acp Hydrolase (FA141ACPH), EC 3.1.2.14
   H2O + Cis-Tetradec-7-Enoyl-[Acyl-Carrier Protein] (N-C14:1) <=> (9E)-tetradecenoic acid + [ACP] + H+  (cytosol)
   Genes: OLAH
   Evidence: PMID 9159116

18. Fatty-Acyl-Acp Hydrolase (FA161ACPH), EC 3.1.2.14
   H2O + Cis-Hexadec-9-Enoyl-[Acyl-Carrier Protein] (N-C16:1) <=> [ACP] + H+ + palmitolate  (cytosol)
   Genes: OLAH
   Evidence: PMID 9159116

19. Fatty-Acyl-Acp Hydrolase (FA180ACPH), EC 3.1.2.14
   H2O + Octadecanoyl-ACP (N-C18:0ACP) <=> [ACP] + H+ + stearate  (cytosol)
   Genes: OLAH
   Evidence: PMID 9159116

20. Fatty-Acyl-Acp Hydrolase (FA181ACPH), EC 3.1.2.14
   H2O + Cis-Octadec-11-Enoyl-[Acyl-Carrier Protein] (N-C18:1) <=> [ACP] + H+ + oleate  (cytosol)
   Genes: OLAH
   Evidence: PMID 9159116

21. Fatty-Acyl-Acp Hydrolase (FA1821ACPH), EC 3.1.2.14
   H2O + Linoleic Acid ACP (All Cis) <=> [ACP] + H+ + linoleate  (cytosol)
   Evidence: PMID 9159116

22. Fatty-Acyl-Acp Hydrolase (FA1822ACPH), EC 3.1.2.14
   H2O + Linoelaidic Acid ACP (All Trans) <=> (6Z,9Z)-octadecadienoic acid + [ACP] + H+  (cytosol)
   Evidence: PMID 9159116

23. Fatty-Acyl-Acp Hydrolase (FA182ACPH), EC 3.1.2.14
   H2O + Octadecynoyl-ACP (N-C18:2ACP) <=> [ACP] + H+ + Octadecadienoate (N-C18:2)  (cytosol)
   Genes: OLAH
   Evidence: PMID 9159116

24. Long-Chain-Fatty-Acid---Coa Ligase (r1252), EC 6.2.1.3
   ATP + CoA + palmitolate => AMP + PPi + (2E)-hexadecenoyl-CoA  (cytosol)
   Genes: ACSL4 or ACSL3 or ACSBG2 or SLC27A2 or ACSL1 or ACSL6 or ACSL5
   Evidence: PMID 8584017

25. Carnitine O-Palmitoyltransferase (C161CPT12), EC 2.3.1.21
   L-carnitine + (2E)-hexadecenoyl-CoA <=> CoA + hexadecenoylcarnitine(9)  (cytosol)
   Genes: CPT1A or CPT1C or CPT1B

26. C161 Transport into the Mitochondria (C161CRN2t), EC 2.3.1.21
   hexadecenoylcarnitine(9) [cytosol] <=> hexadecenoylcarnitine(9) [mitochondria]
   Genes: SLC25A20

27. C161 Transport into the Mitochondria (C161CPT22), EC 2.3.1.21
   CoA + hexadecenoylcarnitine(9) <=> (2E)-hexadecenoyl-CoA + L-carnitine  (mitochondria)
   Genes: CPT2

28. Beta Oxidation Fatty Acid (FAOXC161802m), EC 4.2.1.74
   (2E)-hexadecenoyl-CoA + 4 CoA + 3 FAD + 4 H2O + 4 NAD+ => 4 acetyl-CoA + 3 FADH2 + 4 H+ + 4 NADH + octanoyl-CoA  (mitochondria)
   Genes: ACADM or ACADS

29. Acetyl Coenzyme A C-Acyltransferase (RE3006M), EC 2.3.1.16
   CoA + 3-Oxo-Cis-8-Tetradecenoyl Coenzyme A <=> acetyl-CoA + Cis-6-Dodecenoyl Coenzyme A  (mitochondria)
   Genes: HADHA or HADHB or ACAA2
   Evidence: PMID 10407780, 7775433

30. Acyl Coenzyme A Oxidase (RE3624M), EC 1.3.3.6
   O2 + Cis-6-Dodecenoyl Coenzyme A => H2O2 + trans,cis-lauro-2,6-dienoyl-CoA  (mitochondria)
   Genes: ACOX1
   Evidence: PMID 11356164, 7775433

31. Beta Oxidation of Med/Long Chain Fatty Acid (FAOXC80), EC 1.3.99.3
   3 CoA + 3 FAD + 3 H2O + 3 NAD+ + octanoyl-CoA => 4 acetyl-CoA + 3 FADH2 + 3 H+ + 3 NADH  (mitochondria)
   Genes: ACADM or ACADS
   Evidence: PMID 2565344, 3035565

32. Trans-Oct-2-Enoyl Coenzyme A Reductase (r0633), EC 1.3.1.38
   NADP+ + octanoyl-CoA <=> (2E)-octenoyl-CoA + H+ + NADPH  (mitochondria)
   Genes: PECR or MECR
   Evidence: PMID 12654921

33. Acyl-CoA Oxidase (r1448), EC 1.3.3.6
   octanoyl-CoA + ubiquinone => (2E)-octenoyl-CoA + ubiquinol  (mitochondria)
   Genes: ACOX3 or ACOX1
   Evidence: PMID 17603022, 1774065, 3597357, 6240978, 7876265

34. Fatty Acid Beta Oxidation (C8->C6), Mitochondrial (FAOXC8C6m)
   CoA + FAD + H2O + NAD+ + octanoyl-CoA => acetyl-CoA + FADH2 + H+ + hexanoyl-CoA + NADH  (mitochondria)
   Genes: ACADM and ECHS1 and HADH and ACAA2
   Evidence: PMID 20195903, 20490924

35. Trans-Hex-2-Enoyl Coenzyme A Reductase (r0791), EC 1.3.1.38
   (2E)-hexenoyl-CoA + H+ + NADPH <=> hexanoyl-CoA + NADP+  (mitochondria)
   Genes: PECR or MECR
   Evidence: PMID 12654921

36. Acyl-CoA Oxidase (r1450), EC 1.3.3.6
   hexanoyl-CoA + ubiquinone => (2E)-hexenoyl-CoA + ubiquinol  (mitochondria)
   Genes: ACOX3 or ACOX1
   Evidence: PMID 17603022, 1774065, 3597357, 6240978, 7876265

37. Fatty Acid Beta Oxidation (C6:1->C4:0), Mitochondrial (FAOXC61C4m)
   (2E)-hexenoyl-CoA + CoA + H2O + NAD+ => acetyl-CoA + butyryl-CoA + H+ + NADH  (mitochondria)
   Genes: ECHS1 and HADH and ACAA2
   Evidence: PMID 20195903, 20490924

38. Fatty Acid Beta Oxidation (C4->C2), Mitochondrial (FAOXC4C2m)
   butyryl-CoA + CoA + FAD + H2O + NAD+ => 2 acetyl-CoA + FADH2 + H+ + NADH  (mitochondria)
   Genes: ACADS and ECHS1 and HADH and ACAA2
   Evidence: PMID 20195903, 20490924

39. Fatty Acid Beta Oxidation (C6->C4), Mitochondrial (FAOXC6C4m)
   CoA + FAD + H2O + hexanoyl-CoA + NAD+ => acetyl-CoA + butyryl-CoA + FADH2 + H+ + NADH  (mitochondria)
   Genes: ACADM and ECHS1 and HADH and ACAA2
   Evidence: PMID 20195903, 20490924

40. Acyl-Coenzyme A Hydrolase, Mitochondrial (HXCOAm)
   H2O + hexanoyl-CoA => CoA + H+ + Hexanoate (N-C6:0)  (mitochondria)

41. Trans-Hexadec-2-Enoyl Coenzyme A Reductase (r0309), EC 1.3.1.38
   NADP+ + palmitoyl-CoA <=> (2E)-hexadecenoyl-CoA + H+ + NADPH  (mitochondria)
   Genes: PECR or MECR
   Evidence: PMID 12654921

42. Transport of Octadecenoyl Coenzyme A into Mitochondrial Matrix (C181CPT2), EC 2.3.1.21
   CoA + octadecenoylcarnitine(5) <=> L-carnitine + oleoyl-CoA  (mitochondria)
   Genes: CPT2
   Evidence: PMID 1528846, 1988962

43. Carnitine Transferase (ELAIDCPT2), EC 2.6.1.1
   (9E)-octadecenoylcarnitine + CoA <=> (2E)-octadecenoyl-CoA + L-carnitine  (mitochondria)
   Genes: CPT2

44. Beta Oxidation Fatty Acid (FAOXC1811601m), EC 4.2.1.74
   (2E)-octadecenoyl-CoA + 5 CoA + 4 FAD + 5 H2O + 5 NAD+ => 5 acetyl-CoA + 4 FADH2 + 5 H+ + 5 NADH + octanoyl-CoA  (mitochondria)
   Genes: ACADM or ACADS

45. Carnitine Transferase (HEXCCPT2)
   CoA + hexacosanoylcarnitine <=> L-carnitine + hexacosanoyl-CoA  (mitochondria)
   Genes: CPT2

46. Transport into the Mitochondria (Carnitine) (LGNCCPT2)
   CoA + tetracosanoylcarnitine <=> L-carnitine + tetracosanoyl-CoA  (mitochondria)
   Genes: CPT2

47. Carnitine Transferase (LNLNCACPT2)
   CoA + Alpha-Linolenyl Carnitine <=> L-carnitine + linolenoyl-CoA  (mitochondria)
   Genes: CPT2

48. Carnitine Transferase (NRVNCCPT2), EC 2.1.1.28
   CoA + (15Z)-tetracosenoylcarnitine <=> L-carnitine + (15Z)-tetracosenoyl-CoA  (mitochondria)
   Genes: CPT2

49. Carnitine Transferase (TETPENT3CPT2)
   CoA + (9Z,12Z,15Z,18Z,21Z)-tetracosapentaenoylcarnitine <=> L-carnitine + (9Z,12Z,15Z,18Z,21Z)-tetracosapentaenoyl-CoA  (mitochondria)
   Genes: CPT2

50. Carnitine Transferase (TETPENT6CPT2)
   CoA + (6Z,9Z,12Z,15Z,18Z)-tetracosapentaenoylcarnitine <=> L-carnitine + (6Z,9Z,12Z,15Z,18Z)-tetracosapentaenoyl-CoA  (mitochondria)
   Genes: CPT2

51. Carnitine Transferase (TETTET6CPT2), EC 3.6.1.15
   CoA + (9Z,12Z,15Z,18Z)-tetracosatetraenoylcarnitine <=> L-carnitine + (9Z,12Z,15Z,18Z)-tetracosatetraenoyl-CoA  (mitochondria)
   Genes: CPT2

52. Active Transport (r1400)
   L-carnitine [mitochondria] + propanoyl-CoA [cytosol] <=> L-carnitine [cytosol] + propanoyl-CoA [mitochondria]
   Evidence: PMID 12133002, 4475632, 5810070

53. Transport of Octadecenoyl Coenzyme A into Mitochondrial Matrix (C181CPT1), EC 2.3.1.21
   L-carnitine + oleoyl-CoA <=> CoA + octadecenoylcarnitine(5)  (cytosol)
   Genes: CPT1A or CPT1C or CPT1B
   Evidence: PMID 1988962

54. C181 Transport into the Mitochondria (C181CRNt), EC 2.3.1.21
   octadecenoylcarnitine(5) [cytosol] <=> octadecenoylcarnitine(5) [mitochondria]
   Genes: SLC25A20
   Evidence: PMID 14598172

55. Carnitine Octadecenoyl Transferase (C181CPT2rbc)
   CoA + octadecenoylcarnitine(5) <=> L-carnitine + oleoyl-CoA  (cytosol)
   Evidence: PMID 21749716

56. Carnitine O-Palmitoyltransferase (ELAIDCPT1), EC 2.3.1.21
   (2E)-octadecenoyl-CoA + L-carnitine <=> (9E)-octadecenoylcarnitine + CoA  (cytosol)
   Genes: CPT1A or CPT1C or CPT1B

57. Transport of (9E)-Octadecenoylcarnitine, Mitochondrial (ELAIDCRNt), EC 2.3.1.21
   (9E)-octadecenoylcarnitine [cytosol] <=> (9E)-octadecenoylcarnitine [mitochondria]
   Genes: SLC25A20

58. Carnitine O-Palmitoyltransferase (LNLNCACPT1), EC 2.3.1.21
   L-carnitine + linolenoyl-CoA <=> CoA + Alpha-Linolenyl Carnitine  (cytosol)
   Genes: CPT1A or CPT1C or CPT1B

59. Transport into the Mitochondria (Carnitine) (LNLNCACRNt)
   Alpha-Linolenyl Carnitine [cytosol] <=> Alpha-Linolenyl Carnitine [mitochondria]
   Genes: SLC25A20

60. Production of Decanoylcarnitine (C100CPT1)
   decanoyl-CoA + L-carnitine <=> CoA + Decanoyl Carnitine  (cytosol)
   Genes: CPT1A or CPT1C or CPT1B
   Evidence: PMID 18767270, 18075239

61. Transport of Decanoyl Carnitine into Extra Cellular Space (C10CRNe)
   Decanoyl Carnitine [cytosol] => Decanoyl Carnitine [extracellular]

62. Production of Decenoylcarnitine (C101CPT1)
   L-carnitine + Decenoyl Coenzyme A <=> CoA + Decenoyl Carnitine  (cytosol)
   Genes: CPT1A or CPT1C or CPT1B
   Evidence: PMID 7551818

63. Transport of Decenoyl Carnitine into Extra Cellular Space (C101CRNe)
   Decenoyl Carnitine [cytosol] => Decenoyl Carnitine [extracellular]

64. Production of Decadienoylcarnitine (C102CPT1)
   L-carnitine + Decadienoyl Coenzyme A <=> CoA + Decadienoyl Carnitine  (cytosol)
   Genes: CPT1A or CPT1C or CPT1B
   Evidence: PMID 19578400

65. Transport of Decadienoyl Carnitine into the Extra Cellular Space (DECDICRNe)
   Decadienoyl Carnitine [cytosol] => Decadienoyl Carnitine [extracellular]
   Evidence: PMID 21215187

66. Production of Sebacoylcarnitine (C10DCc)
   L-carnitine + Sebacoyl Coenzyme A <=> CoA + Sebacoyl Carnitine  (cytosol)
   Genes: CPT1A or CPT1C or CPT1B
   Evidence: PMID 20173117

67. Transport of Sebacoyl Carnitine into Cytosol (C10DCCACT)
   Sebacoyl Carnitine [peroxisome] <=> Sebacoyl Carnitine [cytosol]
   Genes: SLC25A20

68. Transport of Sebacoyl Carnitine into Extra Cellular Space (C10DCe)
   Sebacoyl Carnitine [cytosol] => Sebacoyl Carnitine [extracellular]
   Evidence: PMID 6959231, 3119938

69. Production of 3-Ohdecanoylcarnitinec (C10OHc)
   L-carnitine + (S)-hydroxydecanoyl-CoA <=> CoA + 3-Hydroxydecanoylcarnitine  (cytosol)
   Genes: CPT1A or CPT1C or CPT1B

70. Transport of 3-Hydroxydecanoyl Carnitine into Extra Cellular Space (DECCRNe)
   3-Hydroxydecanoylcarnitine [cytosol] => 3-Hydroxydecanoylcarnitine [extracellular]

71. Production of Dodecanoylcarnitine (C120CPT1)
   lauroyl-CoA + L-carnitine <=> CoA + Lauroyl Carnitine  (cytosol)
   Genes: CPT1A or CPT1C or CPT1B
   Evidence: PMID 12828998, 9498103, 3955080

72. Transport of Lauroyl Carnitine into Extra Cellular Space (DDECCRNe)
   Lauroyl Carnitine [cytosol] => Lauroyl Carnitine [extracellular]
   Evidence: PMID 12828998, 9498103

73. Production of Dodecenoylcarnitine (C121CPT1)
   L-carnitine + (2E)-dodecenoyl-CoA <=> CoA + Dodecenoyl Carnitine  (cytosol)
   Genes: CPT1A or CPT1C or CPT1B
   Evidence: PMID 18678604

74. Transport of Dodecenoyl Carnitine into Extra Cellular Space (DDECE1CRNe)
   Dodecenoyl Carnitine [cytosol] => Dodecenoyl Carnitine [extracellular]

75. Production of 3-Ohdodecanoylcarnitinec (C12OHc)
   L-carnitine + (S)-3-hydroxydodecanoyl-CoA <=> CoA + 3-Hydroxydodecanoylcarnitine  (cytosol)
   Genes: CPT1A or CPT1C or CPT1B

76. Transport of 3-Hydroxydodecanoyl Carnitine into Extra Cellular Space (DDCRNe)
   3-Hydroxydodecanoylcarnitine [cytosol] => 3-Hydroxydodecanoylcarnitine [extracellular]

77. Production of Myristoylcarnitine (C140CPT1)
   L-carnitine + myristoyl-CoA <=> CoA + tetradecanoylcarnitine  (cytosol)
   Genes: CPT1A or CPT1C or CPT1B
   Evidence: PMID 19137688, 15653102, 12403251

78. Production of Tetradecenoylcarnitine (C141CPT1)
   L-carnitine + Tetradecenoyl Coenzyme A <=> CoA + Tetradecenoyl Carnitine  (cytosol)
   Genes: CPT1A or CPT1C or CPT1B
   Evidence: PMID 19327992, 18670371, 15466478, 11433098

79. Transport of Tetradecenoyl Carnitine into Extra Cellular Space (TETDECE1CRNe)
   Tetradecenoyl Carnitine [cytosol] => Tetradecenoyl Carnitine [extracellular]

80. Production of 3-Hydroxytetradecenoyl Carnitine (C141OHc)
   L-carnitine + 3-Hydroxy Tetradecenoyl-7 Coenzyme A <=> CoA + 3-Hydroxy Tetradecenoyl-7-Carnitine  (cytosol)
   Genes: CPT1A or CPT1C or CPT1B
   Evidence: PMID 21281499

81. Excretion of 3-Hydroxy Tetradecenoyl-7-Carnitine (C141OHe)
   3-Hydroxy Tetradecenoyl-7-Carnitine [cytosol] => 3-Hydroxy Tetradecenoyl-7-Carnitine [extracellular]
   Evidence: PMID 21281499

82. Production of Tetradecadienoylcarnitine (C142CPT1)
   L-carnitine + Tetradecadienoyl Coenzyme A <=> CoA + Tetradecadienoyl Carnitine  (cytosol)
   Genes: CPT1A or CPT1C or CPT1B
   Evidence: PMID 11433098

83. Transport of Tetradecadienoyl Carnitine into Extra Cellular Space (TETDEC2CRNe)
   Tetradecadienoyl Carnitine [cytosol] => Tetradecadienoyl Carnitine [extracellular]

84. Production of 3-Hydroxytetradeca Dienoyl Carnitine (C142OHc)
   L-carnitine + 3-Hydroxy Trans5,8Tetradecadienoyl Coenzyme A <=> CoA + 3-Hydroxy Trans5,8Tetradecadienoyl Carnitine  (cytosol)
   Genes: CPT1A or CPT1C or CPT1B
   Evidence: PMID 21281499

85. Excretion of 3-Hydroxy Trans5,8Tetradecadienoyl Carnitine (C142OHe)
   3-Hydroxy Trans5,8Tetradecadienoyl Carnitine [cytosol] => 3-Hydroxy Trans5,8Tetradecadienoyl Carnitine [extracellular]
   Evidence: PMID 21281499

86. Production of 3-Hydroxytetradecanoylcarnitine (C14OHc)
   L-carnitine + (S)-3-hydroxytetradecanoyl-CoA <=> CoA + 3-Hydroxy-Tetradecanoyl Carnitine  (cytosol)
   Genes: CPT1A or CPT1C or CPT1B

87. Transport of 3-Hydroxy-Tetradecanoyl Carnitine into Extra Cellular Space (HTDCRNe)
   3-Hydroxy-Tetradecanoyl Carnitine [cytosol] => 3-Hydroxy-Tetradecanoyl Carnitine [extracellular]
   Evidence: PMID 20583174

88. Production of 3-Hydroxyhexadecenoylcarnitine (C161OHc)
   L-carnitine + 3-Hydroxyhexadecenoyl Coenzyme A <=> CoA + 3-Hydroxyhexadecenoylcarnitine  (cytosol)
   Genes: CPT1A or CPT1C or CPT1B

89. Transport of 3-Hydroxyhexadecenoyl Carnitine into Extra Cellular Space (HEDCECRNe)
   3-Hydroxyhexadecenoylcarnitine [cytosol] => 3-Hydroxyhexadecenoylcarnitine [extracellular]

90. Production of 3-Hydroxy Hexadecadienoyl Carnitine (C162OHc)
   L-carnitine + 3-Hydroxy Trans7,10-Hexadecadienoyl Coenzyme A <=> CoA + 3-Hydroxy Trans7,10-Hexadecadienoyl Carnitine  (cytosol)
   Genes: CPT1A or CPT1C or CPT1B
   Evidence: PMID 21281499

91. Excretion of 3-Hydroxy Trans7,10-Hexadecadienoyl Carnitine (C162OHe)
   3-Hydroxy Trans7,10-Hexadecadienoyl Carnitine [cytosol] => 3-Hydroxy Trans7,10-Hexadecadienoyl Carnitine [extracellular]
   Evidence: PMID 21281499

92. Production of Hexadecanedioylcarnitine (C16DCc)
   L-carnitine + Hexadecanedioyl Coenzyme A <=> CoA + Hexadecanedioic Acid Mono-L-Carnitine Ester  (cytosol)
   Genes: CPT1A or CPT1C or CPT1B
   Evidence: PMID 20173117

93. Transport of Hexadecanedioic Acid Mono-L-Carnitine Ester into Extra Cellular Space (C16DCe)
   Hexadecanedioic Acid Mono-L-Carnitine Ester [cytosol] => Hexadecanedioic Acid Mono-L-Carnitine Ester [extracellular]

94. Production of 3-Hydroxyhexadecanoylcarnitinec (C16OHc)
   L-carnitine + 3-Hydroxyhexadecanoyl Coenzyme A <=> CoA + 3-Hydroxyhexadecanoylcarnitine  (cytosol)
   Genes: CPT1A or CPT1C or CPT1B

95. Transport of 3-Hydroxyhexadecanoyl Carnitine into Extra Cellular Space (HEXDCRNe)
   3-Hydroxyhexadecanoylcarnitine [cytosol] => 3-Hydroxyhexadecanoylcarnitine [extracellular]

96. Production of 3-Hydroxyoctadecenoylcarnitinec (C181OHc)
   L-carnitine + 3-Hydroxyoctadecenoyl Coenzyme A <=> CoA + 3-Hydroxy-Octadecenoyl Carnitine  (cytosol)
   Genes: CPT1A or CPT1C or CPT1B

97. Transport of 3-Hydroxy-Octadecenoyl Carnitine into Extra Cellular Space (OCTDECE1CRNe)
   3-Hydroxy-Octadecenoyl Carnitine [cytosol] => 3-Hydroxy-Octadecenoyl Carnitine [extracellular]

98. Production of 3-Hydroxyoctadecadienoylcarnitine (C182OHc)
   L-carnitine + 3-Hydroxyoctadecadienoyl Coenzyme A <=> CoA + 3-Hydroxyoctadecadienoylcarnitine  (cytosol)
   Genes: CPT1A or CPT1C or CPT1B

99. Transport of 3-Hydroxyoctadecadienoyl Carnitine into Extra Cellular Space (HOCTDEC2CRNe)
   3-Hydroxyoctadecadienoylcarnitine [cytosol] => 3-Hydroxyoctadecadienoylcarnitine [extracellular]

100. Production of 3-Hydroxyoctadecanoylcarnitine (C18OHc)
   L-carnitine + (S)-3-Hydroxyoctadecanoyl Coenzyme A <=> CoA + 3-Hydroxyoctadecanoyl Carnitine  (cytosol)
   Genes: CPT1A or CPT1C or CPT1B
   Evidence: PMID 7977144

101. Transport of 3-Hydroxyoctadecanoyl Carnitine into Extra Cellular Space (HOCTDECCRNe)
   3-Hydroxyoctadecanoyl Carnitine [cytosol] => 3-Hydroxyoctadecanoyl Carnitine [extracellular]

102. Production of 3-Hydroxybytyryl Carnitinec (C4OHc)
   L-carnitine + (R)-3-hydroxybutanoyl-CoA <=> CoA + 3-Hydroxy Butyryl Carnitine  (cytosol)
   Genes: CPT1A or CPT1C or CPT1B
   Evidence: PMID 17442642

103. Transport of 3-Hydroxy Butyryl Carnitine into Extra Cellular Space (BCRNe)
   3-Hydroxy Butyryl Carnitine [cytosol] => 3-Hydroxy Butyryl Carnitine [extracellular]
   Evidence: PMID 20157782, 11489939

104. Production of Isovalerylcarnitine (C50CPT1)
   L-carnitine + isovaleryl-CoA <=> CoA + Isovaleryl Carnitine  (cytosol)
   Genes: CPT1A or CPT1C or CPT1B
   Evidence: PMID 20807522, 20591710

105. Transport of Isovaleryl Carnitine into the Extra Cellular Space (IVCRNe)
   Isovaleryl Carnitine [cytosol] => Isovaleryl Carnitine [extracellular]

106. Production of Tiglylcarnitine (C51CPT1)
   L-carnitine + tiglyl-CoA <=> CoA + Tiglyl Carnitine  (cytosol)
   Genes: CPT1A or CPT1C or CPT1B
   Evidence: PMID 8930414, 14518824

107. Transport of Tiglyl Carnitine into the Extra Cellular Fluid (TIGCRNe)
   Tiglyl Carnitine [cytosol] => Tiglyl Carnitine [extracellular]
   Evidence: PMID 20157782

108. Production of Hexanoylcarnitine (C60CPT1)
   hexanoyl-CoA + L-carnitine <=> CoA + Hexanoyl Carnitine  (cytosol)
   Genes: CPT1A or CPT1C or CPT1B
   Evidence: PMID 8214594, 8496747, 8491807

109. Transport of Hexanoyl Carnitine into the Extra Cellular Fluid (C6CRNe)
   Hexanoyl Carnitine [cytosol] => Hexanoyl Carnitine [extracellular]

110. Production of Adipoylcarnitine (C6DCc)
   L-carnitine + Adipoyl Coenzyme A <=> CoA + Adipoyl Carnitine  (cytosol)
   Genes: CPT1A or CPT1C or CPT1B

111. Transport of Adipoyl Carnitine into Cytosol (C6DCCACT)
   Adipoyl Carnitine [peroxisome] <=> Adipoyl Carnitine [cytosol]
   Genes: SLC25A20

112. Transport of Adipoyl Carnitine into the Extra Cellular Fluid (C6DCe)
   Adipoyl Carnitine [cytosol] => Adipoyl Carnitine [extracellular]

113. Production of Ocetenoylcarnitine (C81CPT1)
   L-carnitine + Octenoyl Coenzyme A <=> CoA + Octenoyl Carnitine  (cytosol)
   Genes: CPT1A or CPT1C or CPT1B

114. Transport of Octenoyl Carnitine into the Extra Cellular Space (C81CRNe)
   Octenoyl Carnitine [cytosol] => Octenoyl Carnitine [extracellular]

115. Production of Suberylcarnitine (C8DCc)
   L-carnitine + Suberyl Coenzyme A <=> CoA + Suberyl Carnitine  (cytosol)
   Genes: CPT1A or CPT1C or CPT1B

116. Transport of Suberyl Carnitine into the Extra Cellular Space (C8DCe)
   Suberyl Carnitine [cytosol] => Suberyl Carnitine [extracellular]
   Evidence: PMID 6959231

117. Transport of Suberyl Carnitine into Cytosol (SUBERCACT)
   Suberyl Carnitine [peroxisome] <=> Suberyl Carnitine [cytosol]
   Genes: SLC25A20

118. Formation of Dodecanedioyl Carnitine (FAOXC12DCc)
   L-carnitine + Dodecanedioyl Coenzyme A <=> CoA + Dodecanedioyl Carnitine  (cytosol)
   Genes: CPT1A or CPT1C or CPT1B

119. Excretion of Dodecanedioyl Carnitine (C12DCe)
   Dodecanedioyl Carnitine [cytosol] => Dodecanedioyl Carnitine [extracellular]

120. Transport of Dodecanedioyl Carnitine into Cytosol (FAOXC12DCTc)
   Dodecanedioyl Carnitine [peroxisome] <=> Dodecanedioyl Carnitine [cytosol]
   Genes: SLC25A20

121. Malonylcoa->Malonylcarnitine (FAOXC3DC)
   L-carnitine + malonyl-CoA <=> CoA + Malonyl Carnitine  (cytosol)
   Genes: CPT1A or CPT1C or CPT1B
   Evidence: PMID 12651823, 18192268

122. Transport of Malonyl Carnitine into Extra Cellular Space (C3DCe)
   Malonyl Carnitine [cytosol] => Malonyl Carnitine [extracellular]

123. Succ->C4Dcc (FAOXC4C4DCc)
   L-carnitine + succinyl-CoA <=> CoA + Succinyl Carnitine  (cytosol)
   Genes: CPT1A or CPT1C or CPT1B
   Evidence: PMID 15060085

124. Transport of Succinyl Carnitine into Cytosol (C4DCCACT)
   Succinyl Carnitine [peroxisome] <=> Succinyl Carnitine [cytosol]
   Genes: SLC25A20

125. Transport of Succinyl Carnitine into the Extra Cellular Space (C4DCe)
   Succinyl Carnitine [cytosol] => Succinyl Carnitine [extracellular]

126. Production of Glutaryl Carnitine (FAOXC5C5DCc)
   H+ + L-carnitine + glutaryl-CoA <=> CoA + Glutaryl Carnitine  (cytosol)
   Genes: CPT1A or CPT1C or CPT1B
   Evidence: PMID 16602100

127. Transport of Glutaryl Carnitine into the Extra Cellular Fluid (C5DCe)
   Glutaryl Carnitine [cytosol] => Glutaryl Carnitine [extracellular]

128. (3-Hydroxyisovalerylcoa->3-Hydroxyisovalerylcarnitine) (FAOXC5OHc)
   L-carnitine + 3-Hydroxyisovaleryl Coenzyme A <=> CoA + 3-Hydroxy-Isovaleryl Carnitine  (cytosol)
   Genes: CPT1A or CPT1C or CPT1B

129. Transport of 3-Hydroxy-Isovaleryl Carnitine into Extra Cellular Space (HIVCRNe)
   3-Hydroxy-Isovaleryl Carnitine [cytosol] => 3-Hydroxy-Isovaleryl Carnitine [extracellular]

130. Transport of 11-Octadecenoyl Carnitine into the Mitochondrial Matrix (OCD11COACPT1)
   L-carnitine + 11-Octadecenoyl Coenzyme A <=> CoA + 11-Octadecenoyl Carnitine  (cytosol)
   Genes: CPT1A or CPT1C or CPT1B

131. Transport of 11-Octadecenoyl Carnitine into the Mitochondrial Matrix (OCD11CRNCACT)
   11-Octadecenoyl Carnitine [cytosol] <=> 11-Octadecenoyl Carnitine [mitochondria]
   Genes: SLC25A20

132. Transport of 11-Octadecenoyl Carnitine into the Mitochondrial Matrix (OCD11CRNCPT2)
   CoA + 11-Octadecenoyl Carnitine <=> L-carnitine + 11-Octadecenoyl Coenzyme A  (mitochondria)
   Genes: CPT2

133. Transport of Octadecenoyl Coenzyme A into Mitochondrial Matrix (OCTDECCPT2)
   CoA + Octadecenoyl Carnitine (Hypothetical, Position Of Double Bond Unknown) <=> L-carnitine + Octadecenoyl Coenzyme A  (mitochondria)
   Genes: CPT2

134. Fatty Acid Beta Oxidation (C18:1->C18:1Oh), Mitochondrial (FAOXC181C181OHm)
   FAD + H2O + Octadecenoyl Coenzyme A => FADH2 + 3-Hydroxyoctadecenoyl Coenzyme A  (mitochondria)
   Genes: ACADVL and HADHA
   Evidence: PMID 9510849

135. Transport of 3-Hydroxyoctadecenoylcoa from Mitochondria into the Cytosol (HOCTDACBP)
   3-Hydroxyoctadecenoyl Coenzyme A [mitochondria] <=> 3-Hydroxyoctadecenoyl Coenzyme A [cytosol]
   Genes: DBI
   Evidence: PMID 20511713, 11859412, 16908521, 8001684

136. Beta Oxidation Fatty Acid (FAOXC1811602m), EC 4.2.1.74
   5 CoA + 4 FAD + 5 H2O + 5 NAD+ + 11-Octadecenoyl Coenzyme A => 5 acetyl-CoA + 4 FADH2 + 5 H+ + 5 NADH + octanoyl-CoA  (mitochondria)
   Genes: ACADM or ACADS

137. Fatty Acid Beta Oxidation (C18:1->C16:1), Mitochondrial (FAOXC181C161m)
   CoA + FAD + H2O + NAD+ + 11-Octadecenoyl Coenzyme A => acetyl-CoA + FADH2 + H+ + NADH + palmitoleoyl-CoA  (mitochondria)
   Genes: ACADVL and HADHA and HADHB
   Evidence: PMID 20195903, 20490924

138. Beta Oxidation Fatty Acid (FAOXC16180m), EC 4.2.1.74
   4 CoA + 3 FAD + 4 H2O + 4 NAD+ + palmitoleoyl-CoA => 4 acetyl-CoA + 3 FADH2 + 4 H+ + 4 NADH + octanoyl-CoA  (mitochondria)
   Genes: ACADM or ACADS

139. Fatty Acid Beta Oxidation (C16:1->C14:1), Mitochondrial (FAOXC161C141m)
   CoA + FAD + H2O + NAD+ + palmitoleoyl-CoA => acetyl-CoA + FADH2 + H+ + NADH + 7-Tetradecenoyl Coenzyme A  (mitochondria)
   Genes: ACADVL and HADHA and HADHB
   Evidence: PMID 20195903, 20490924

140. Fatty Acid Beta Oxidation (C14:1->C12:1), Mitochondrial (FAOXC141C121m)
   CoA + FAD + H2O + NAD+ + 7-Tetradecenoyl Coenzyme A => acetyl-CoA + FADH2 + H+ + NADH + 5-Dodecenoyl Coenzyme A  (mitochondria)
   Genes: ACADVL and HADHA and HADHB
   Evidence: PMID 20195903, 20490924

141. Fatty Acid Beta Oxidation (C12:1->C10:1), Mitochondrial (FAOXC121C101m)
   CoA + FAD + H2O + NAD+ + 5-Dodecenoyl Coenzyme A => acetyl-CoA + FADH2 + H+ + NADH + trans-3-decenoyl-CoA  (mitochondria)
   Genes: ACADM and ECHS1 and HADH and ACAA2
   Evidence: PMID 20195903, 20490924

142. Fatty Acid Beta Oxidation (C14:1->C14:1Oh), Mitochondrial (FAOXC141C141OHm)
   FAD + H2O + 7-Tetradecenoyl Coenzyme A => FADH2 + 3-Hydroxy Tetradecenoyl-7 Coenzyme A  (mitochondria)
   Genes: ACADVL and HADHA
   Evidence: PMID 21281499

143. Transport of 3-Hydroxytetradecenoyl Coenzyme A from Mitochondria into Cytosol (C141ACBP)
   3-Hydroxy Tetradecenoyl-7 Coenzyme A [mitochondria] <=> 3-Hydroxy Tetradecenoyl-7 Coenzyme A [cytosol]
   Genes: DBI
   Evidence: PMID 20511713, 11859412, 16908521, 8001684

144. Production of 3-Hydroxyhexadecenoylcoa (FAOXC161C161OHm)
   FAD + H2O + palmitoleoyl-CoA => FADH2 + 3-Hydroxyhexadecenoyl Coenzyme A  (mitochondria)
   Genes: ACADVL and HADHA
   Evidence: PMID 9510849

145. Transport of 3-Hydroxyhexadecenoylcoa from Mitochondria into the Cytosol (HDECEACBP)
   3-Hydroxyhexadecenoyl Coenzyme A [mitochondria] <=> 3-Hydroxyhexadecenoyl Coenzyme A [cytosol]
   Genes: DBI
   Evidence: PMID 20511713, 11859412, 16908521, 8001684

146. Transport of Octadecenoyl Coenzyme A into Mitochondrial Matrix (OCTDECCPT1)
   L-carnitine + Octadecenoyl Coenzyme A <=> CoA + Octadecenoyl Carnitine (Hypothetical, Position Of Double Bond Unknown)  (cytosol)
   Genes: CPT1A or CPT1C or CPT1B

147. Transport of Octadecenoyl Coenzyme A into Mitochondrial Matrix (OCTDECCACT)
   Octadecenoyl Carnitine (Hypothetical, Position Of Double Bond Unknown) [cytosol] <=> Octadecenoyl Carnitine (Hypothetical, Position Of Double Bond Unknown) [mitochondria]
   Genes: SLC25A20

148. Beta Oxidation of Fatty Acid (FAOXC183803m), EC 4.2.1.74
   5 CoA + 2 FAD + 5 H2O + linolenoyl-CoA + 5 NAD+ => 5 acetyl-CoA + 2 FADH2 + 5 H+ + 5 NADH + octanoyl-CoA  (mitochondria)
   Genes: ACADM or ACADS

149. Fatty Acid Beta Oxidation (C18:3->C16:3), Mitochondrial (FAOXC183C163m)
   CoA + FAD + H2O + linolenoyl-CoA + NAD+ => acetyl-CoA + FADH2 + H+ + NADH + 7,10,13-Hexadecatrienoyl Coenzyme A  (mitochondria)
   Genes: ACADVL and HADHA and HADHB
   Evidence: PMID 20195903, 20490924

150. Fatty Acid Beta Oxidation (C16:3->C14:3), Mitochondrial (FAOXC163C143m)
   CoA + FAD + H2O + NAD+ + 7,10,13-Hexadecatrienoyl Coenzyme A => acetyl-CoA + FADH2 + H+ + NADH + 5,8,11-Tetradecatrienoyl Coenzyme A  (mitochondria)
   Genes: ACADVL and HADHA and HADHB
   Evidence: PMID 20195903, 20490924

151. Fatty Acid Beta Oxidation (C14:3->C12:3), Mitochondrial (FAOXC143C123m)
   CoA + FAD + H2O + NAD+ + 5,8,11-Tetradecatrienoyl Coenzyme A => acetyl-CoA + FADH2 + H+ + NADH + 3,6,9-Dodecatrienoyl Coenzyme A  (mitochondria)
   Genes: ACADVL and HADHA and HADHB
   Evidence: PMID 20195903, 20490924

152. Isomerization (C12:3), Mitochondrial (FAOXC123m)
   3,6,9-Dodecatrienoyl Coenzyme A => 2,6,9-Dodecatrienoyl Coenzyme A  (mitochondria)
   Genes: ECI1

153. Fatty Acid Beta Oxidation (C12:3->C10:2), Mitochondrial (FAOXC123C102m)
   CoA + H2O + NAD+ + 2,6,9-Dodecatrienoyl Coenzyme A => acetyl-CoA + H+ + NADH + 4,7-Decadienoyl Coenzyme A  (mitochondria)
   Genes: ECHS1 and HADH and ACAA2
   Evidence: PMID 20195903, 20490924

154. Fatty Acid Beta Oxidation (C10:2->C10:3), Mitochondrial (FAOXC102C103m)
   FAD + 4,7-Decadienoyl Coenzyme A => FADH2 + 2,4,7-Decatrienoyl Coenzyme A  (mitochondria)
   Genes: ACADM
   Evidence: PMID 15337167

155. Fatty Acid Beta Oxidation (C10:3->C10:2), Mitochondrial (FAOXC103C102m)
   H+ + NADPH + 2,4,7-Decatrienoyl Coenzyme A => NADP+ + 3,7-Decadienoyl Coenzyme A  (mitochondria)
   Genes: DECR1
   Evidence: PMID 7818482

156. Isomerization (C10:2), Mitochondrial (FAOXC102m)
   3,7-Decadienoyl Coenzyme A => 2,7-Decadienoyl Coenzyme A  (mitochondria)
   Genes: ECI1

157. Fatty Acid Beta Oxidation (C10:2->C8:1), Mitochondrial (FAOXC102C81m)
   CoA + H2O + NAD+ + 2,7-Decadienoyl Coenzyme A => acetyl-CoA + H+ + NADH + 5-Octenoyl Coenzyme A  (mitochondria)
   Genes: ECHS1 and HADH and ACAA2
   Evidence: PMID 20195903, 20490924

158. Fatty Acid Beta Oxidation (C8:1->C6:1), Mitochondrial (FAOXC81C61m)
   CoA + FAD + H2O + NAD+ + 5-Octenoyl Coenzyme A => acetyl-CoA + FADH2 + H+ + NADH + 3-Hexenoyl Coenzyme A  (mitochondria)
   Genes: ACADM and ECHS1 and HADH and ACAA2
   Evidence: PMID 20195903, 20490924

159. Isomerization (C6:1), Mitochondrial (FAOXC61m)
   3-Hexenoyl Coenzyme A => (2E)-hexenoyl-CoA  (mitochondria)
   Genes: ECI1

160. Hydrolysis of 7, 10, 13-Hexadecatrienoylcoa to 7, 10, 13-Hexadecatrienoic Acid (HEXDTRm), EC 3.1.2.2
   H2O + 7,10,13-Hexadecatrienoyl Coenzyme A => CoA + H+ + (Z,Z,Z)-7,10,13-Hexadecatrienoic Acid  (mitochondria)
   Genes: ACOT7 or ACOT8 or ACOT13 or ACOT2
   Evidence: PMID 11755680

161. Beta Oxidation Fatty Acid (FAOXC1811603m), EC 4.2.1.74
   5 CoA + 4 FAD + 5 H2O + 5 NAD+ + oleoyl-CoA => 5 acetyl-CoA + 4 FADH2 + 5 H+ + 5 NADH + octanoyl-CoA  (mitochondria)
   Genes: ACADM or ACADS

162. Fatty-Acid- Coenzyme A Ligase (FACOAL1813), EC 6.2.1.3
   ATP + CoA + elaidate <=> (2E)-octadecenoyl-CoA + AMP + PPi  (cytosol)
   Genes: ACSL1
   Evidence: PMID 15292367

163. Fatty-Acid- Coenzyme A Ligase (FACOAL206), EC 6.2.1.3
   ATP + CoA + Phytanate <=> AMP + phytanoyl-CoA + PPi  (cytosol)
   Genes: SLC27A2

164. Fatty-Acid- Coenzyme A Ligase (Butanoate), Mitochondrial (FACOAL40im), EC 6.2.1.2
   ATP + CoA + butyrate => AMP + butyryl-CoA + PPi  (mitochondria)
   Genes: ACSM1
   Evidence: PMID 11470804, 3297476

165. Beta Oxidation of Long Chain Fatty Acid (FAOXC11), EC 1.3.99.3
   CoA + H2O + NAD+ + 4,8-Dimethylnonanoyl Coenzyme A => acetyl-CoA + 3 H+ + NADH + 2,6-Dimethylheptanoyl Coenzyme A  (mitochondria)
   Genes: ACADM
   Evidence: PMID 9819701

166. Beta Oxidation of Long Chain Fatty Acid (Odd Chain) (FAOXC170m), EC 1.3.99.3
   7 CoA + 7 FAD + 7 H2O + heptadecanoyl-CoA + 7 NAD+ => 7 acetyl-CoA + 7 FADH2 + 7 H+ + 7 NADH + propanoyl-CoA  (mitochondria)
   Genes: ACADM
   Evidence: PMID 2565344

167. Beta Oxidation of Fatty Acid (FAOXC18280m), EC 4.2.1.74
   (6Z,9Z)-octadecadienoyl-CoA + 5 CoA + 3 FAD + 5 H2O + 5 NAD+ => 5 acetyl-CoA + 3 FADH2 + 5 H+ + 5 NADH + octanoyl-CoA  (mitochondria)
   Genes: ACADM or ACADS

168. Beta Oxidation of Long Chain Fatty Acid (FAOXC183806x), EC 4.2.1.74
   5 CoA + gamma-linolenoyl-CoA + 5 H2O + 5 NAD+ + 2 O2 => 5 acetyl-CoA + 5 H+ + 2 H2O2 + 5 NADH + octanoyl-CoA  (peroxisome)
   Genes: (ACAA1 and HSD17B4 and ACOX1) or (ACAA1 and EHHADH and ACOX1)

169. Acetyl Coenzyme A C-Acyltransferase (RE3158X), EC 2.3.1.16
   3-oxo-all-cis-6,9,12,15,18-tetracosapentaenoyl-CoA + CoA + 2 H+ <=> acetyl-CoA + (7Z,10Z,13Z,16Z)-docosatetraenoyl-CoA  (peroxisome)
   Genes: ACAA1
   Evidence: PMID 11734209

170. Beta Oxidation of Long Chain Fatty Acid (FAOXC2242046x), EC 4.2.1.74
   CoA + H2O + NAD+ + O2 + (7Z,10Z,13Z,16Z)-docosatetraenoyl-CoA => acetyl-CoA + arachidonyl-CoA + H+ + H2O2 + NADH  (peroxisome)
   Genes: (ACAA1 and HSD17B4 and ACOX1) or (ACAA1 and EHHADH and ACOX1)

171. Palmitoyl Coenzyme A:L-Carnitine O-Palmitoyltransferase (r0443), EC 2.3.1.21
   arachidonyl-CoA + L-carnitine => CoA + arachidonyl-carnitine  (peroxisome)
   Genes: CPT1A and CPT2
   Evidence: PMID 1735445, 1988962, 2355017, 6361812, 7892212

172. Peroxisomal Acyl Coenzyme A Thioesterase (PTE5x), EC 4.1.1.65
   H2O + (7Z,10Z,13Z,16Z)-docosatetraenoyl-CoA => CoA + H+ + adrenic acid  (peroxisome)
   Genes: ACOT2
   Evidence: PMID 10944470

173. Fatty Acid Beta Oxidation (C8->C6), Peroxisomal (FAOXC8C6x)
   CoA + H2O + NAD+ + O2 + octanoyl-CoA => acetyl-CoA + H+ + H2O2 + hexanoyl-CoA + NADH  (peroxisome)
   Genes: ACAA1 and EHHADH and HSD17B4 and ACOX1
   Evidence: PMID 11411544

174. Fatty Acid Beta Oxidation (C6->C4), Peroxisomal (FAOXC6C4x)
   CoA + H2O + hexanoyl-CoA + NAD+ + O2 => acetyl-CoA + butyryl-CoA + H+ + H2O2 + NADH  (peroxisome)
   Genes: ACAA1 and EHHADH and HSD17B4 and ACOX1
   Evidence: PMID 11356164

175. Acylcoa Hydrolase, Peroxisome (HXCOAx)
   H2O + hexanoyl-CoA <=> CoA + H+ + Hexanoate (N-C6:0)  (peroxisome)

176. Beta Oxidation of Long Chain Fatty Acid (FAOXC200180m), EC 4.2.1.74
   CoA + eicosanoyl-CoA + FAD + H2O + NAD+ => acetyl-CoA + FADH2 + H+ + NADH + stearoyl-CoA  (mitochondria)
   Genes: ACADM or ACADS

177. Beta Oxidation of Long Chain Fatty Acid (FAOXC180), EC 1.3.99.3
   CoA + FAD + H2O + NAD+ + stearoyl-CoA => acetyl-CoA + FADH2 + H+ + NADH + palmitoyl-CoA  (mitochondria)
   Genes: ACADM or ACADS
   Evidence: PMID 2565344, 3035565

178. Beta Oxidation of Long Chain Fatty Acid (FAOXC160), EC 1.3.99.3
   7 CoA + 7 FAD + 7 H2O + 7 NAD+ + palmitoyl-CoA => 8 acetyl-CoA + 7 FADH2 + 7 H+ + 7 NADH  (mitochondria)
   Genes: ACADM or ACADS
   Evidence: PMID 2565344, 3035565

179. Beta Oxidation of Long Chain Fatty Acid (FAOXC16080m), EC 4.2.1.74
   4 CoA + 4 FAD + 4 H2O + 4 NAD+ + palmitoyl-CoA => 4 acetyl-CoA + 4 FADH2 + 4 H+ + 4 NADH + octanoyl-CoA  (mitochondria)
   Genes: ACADM or ACADS

180. Palmitoyl Coenzyme A:Oxygen 2-Oxidoreductase (r0310), EC 1.3.99.3
   palmitoyl-CoA + ubiquinone => (2E)-hexadecenoyl-CoA + ubiquinol  (mitochondria)
   Genes: ACADVL or ACOX3 or ACADL or ACADM or ACOX1
   Evidence: PMID 17603022, 1774065, 3597357, 6240978, 7876265

181. Fatty Acid Beta Oxidation (C16->C14), Mitochondrial (FAOXC16C14m)
   CoA + FAD + H2O + NAD+ + palmitoyl-CoA => acetyl-CoA + FADH2 + H+ + myristoyl-CoA + NADH  (mitochondria)
   Genes: ACADVL and HADHA and HADHB
   Evidence: PMID 20195903, 20490924

182. Beta Oxidation of Long Chain Fatty Acid (FAOXC140), EC 1.3.99.3
   6 CoA + 6 FAD + 6 H2O + myristoyl-CoA + 6 NAD+ => 7 acetyl-CoA + 6 FADH2 + 6 H+ + 6 NADH  (mitochondria)
   Genes: ACADM or ACADS
   Evidence: PMID 2565344

183. Trans-Tetradec-2-Enoyl Coenzyme A Reductase (r0652), EC 1.3.1.38
   myristoyl-CoA + NADP+ <=> (2E)-tetradecenoyl-CoA + H+ + NADPH  (mitochondria)
   Genes: PECR or MECR
   Evidence: PMID 12654921

184. Acyl-CoA Oxidase (r1449), EC 1.3.3.6
   myristoyl-CoA + ubiquinone => (2E)-tetradecenoyl-CoA + ubiquinol  (mitochondria)
   Genes: ACOX3 or ACOX1
   Evidence: PMID 17603022, 1774065, 3597357, 6240978, 7876265

185. Fatty Acid Beta Oxidation (C14->C12), Mitochondrial (FAOXC14C12m)
   CoA + FAD + H2O + myristoyl-CoA + NAD+ => acetyl-CoA + FADH2 + H+ + lauroyl-CoA + NADH  (mitochondria)
   Genes: ACADVL and HADHA and HADHB
   Evidence: PMID 20195903, 20490924

186. Trans-Dodec-2-Enoyl Coenzyme A Reductase (r0638), EC 1.3.1.38
   lauroyl-CoA + NADP+ <=> (2E)-dodecenoyl-CoA + H+ + NADPH  (mitochondria)
   Genes: PECR or MECR
   Evidence: PMID 12654921

187. Acyl-CoA Oxidase (r1447), EC 1.3.3.6
   lauroyl-CoA + ubiquinone => (2E)-dodecenoyl-CoA + ubiquinol  (mitochondria)
   Genes: ACOX3 or ACOX1
   Evidence: PMID 17603022, 1774065, 3597357, 6240978, 7876265

188. Fatty Acid Beta Oxidation (C12->C10), Mitochondrial (FAOXC12C10m)
   CoA + FAD + H2O + lauroyl-CoA + NAD+ => acetyl-CoA + decanoyl-CoA + FADH2 + H+ + NADH  (mitochondria)
   Genes: ACADM and ECHS1 and HADH and ACAA2
   Evidence: PMID 20195903, 20490924

189. Trans-Dec-2-Enoyl Coenzyme A Reductase (r0735), EC 1.3.1.38
   decanoyl-CoA + NADP+ <=> (2E)-decenoyl-CoA + H+ + NADPH  (mitochondria)
   Genes: PECR or MECR
   Evidence: PMID 12654921